# Biosynthesis of nucleotide sugars - Shewanella glacialimarina
KEGG pathway sgla01250
Organism: Shewanella glacialimarina (Prokaryotes > Bacteria > other Gammaproteobacteria > Shewanella)
Projected from a reference pathway through KEGG orthologs, so not all of it need apply to this organism.
Only part of this genome's gene assignments is listed here.
Class: Pathway map

UDP-MurNAc biosynthesis, Fru-6P => UDP-MurNAc (module M00995, complete in this genome)
(1) D-Fructose 6-phosphate => D-Glucosamine 6-phosphate. L-Glutamine + D-Fructose 6-phosphate <=> L-Glutamate + D-Glucosamine 6-phosphate (R00768, EC 2.6.1.16). Catalysed by glutamine---fructose-6-phosphate transaminase (isomerizing): FJ709_05120, glmS (FJ709_19395).
(2) D-Glucosamine 6-phosphate => alpha-D-Glucosamine 1-phosphate. alpha-D-Glucosamine 1-phosphate <=> D-Glucosamine 6-phosphate (R02060, EC 5.4.2.10). Catalysed by phosphoglucosamine mutase: glmM (FJ709_04705).
(3) alpha-D-Glucosamine 1-phosphate => N-Acetyl-alpha-D-glucosamine 1-phosphate. Acetyl-CoA + alpha-D-Glucosamine 1-phosphate <=> CoA + N-Acetyl-alpha-D-glucosamine 1-phosphate (R05332, EC 2.3.1.157). Catalysed by bifunctional UDP-N-acetylglucosamine pyrophosphorylase / glucosamine-1-phosphate N-acetyltransferase: glmU (FJ709_19410).
(4) N-Acetyl-alpha-D-glucosamine 1-phosphate => UDP-N-acetyl-alpha-D-glucosamine. UTP + N-Acetyl-alpha-D-glucosamine 1-phosphate <=> Diphosphate + UDP-N-acetyl-alpha-D-glucosamine (R00416, EC 2.7.7.23). Catalysed by bifunctional UDP-N-acetylglucosamine pyrophosphorylase / glucosamine-1-phosphate N-acetyltransferase: glmU.
(5) UDP-N-acetyl-alpha-D-glucosamine => UDP-N-acetyl-3-(1-carboxyvinyl)-D-glucosamine. Phosphoenolpyruvate + UDP-N-acetyl-alpha-D-glucosamine <=> UDP-N-acetyl-3-(1-carboxyvinyl)-D-glucosamine + Orthophosphate (R00660, EC 2.5.1.7). Catalysed by UDP-N-acetylglucosamine 1-carboxyvinyltransferase: murA (FJ709_17040).
(6) UDP-N-acetyl-3-(1-carboxyvinyl)-D-glucosamine => UDP-N-acetylmuramate. UDP-N-acetylmuramate + NAD+ <=> UDP-N-acetyl-3-(1-carboxyvinyl)-D-glucosamine + NADH + H+ (R03191, EC 1.3.1.98). Catalysed by UDP-N-acetylmuramate dehydrogenase: murB (FJ709_18840). Alternatively: UDP-N-acetylmuramate + NADP+ <=> UDP-N-acetyl-3-(1-carboxyvinyl)-D-glucosamine + NADPH + H+ (R03192, EC 1.3.1.98). Catalysed by UDP-N-acetylmuramate dehydrogenase: murB.

ADP-LDmanHep biosynthesis, sedoheptulose-7P => ADP-LDmanHep (module M00064, complete in this genome)
(1) Sedoheptulose 7-phosphate <=> D-glycero-beta-D-manno-Heptose 7-phosphate (R05645, EC 5.3.1.28). Catalysed by D-sedoheptulose 7-phosphate isomerase: FJ709_01680.
(2) D-glycero-beta-D-manno-Heptose 7-phosphate => D-glycero-beta-D-manno-Heptose 1,7-bisphosphate. ATP + D-glycero-beta-D-manno-Heptose 7-phosphate <=> ADP + D-glycero-beta-D-manno-Heptose 1,7-bisphosphate (R05646, EC 2.7.1.167). Catalysed by D-beta-D-heptose 7-phosphate kinase / D-beta-D-heptose 1-phosphate adenosyltransferase: hldE (FJ709_16190).
(3) D-glycero-beta-D-manno-Heptose 1,7-bisphosphate => D-glycero-beta-D-manno-Heptose 1-phosphate. D-glycero-beta-D-manno-Heptose 1,7-bisphosphate + H2O <=> D-glycero-beta-D-manno-Heptose 1-phosphate + Orthophosphate (R05647, EC 3.1.3.82). Catalysed by D-glycero-D-manno-heptose 1,7-bisphosphate phosphatase: gmhB (FJ709_06600).
(4) D-glycero-beta-D-manno-Heptose 1-phosphate => ADP-D-glycero-beta-D-manno-heptose. ATP + D-glycero-beta-D-manno-Heptose 1-phosphate <=> Diphosphate + ADP-D-glycero-beta-D-manno-heptose (R05644, EC 2.7.7.70). Catalysed by D-beta-D-heptose 7-phosphate kinase / D-beta-D-heptose 1-phosphate adenosyltransferase: hldE.
(5) ADP-D-glycero-beta-D-manno-heptose <=> ADP-L-glycero-beta-D-manno-heptose (R05176, EC 5.1.3.20). Catalysed by ADP-L-glycero-D-manno-heptose 6-epimerase: rfaD (FJ709_02015).

UDP-ManNAc3NAcA biosynthesis, UDP-GlcNAc => UDP-ManNAc3NAcA (module M01035, complete in this genome)
(1) UDP-N-acetyl-alpha-D-glucosamine => UDP-N-acetyl-2-amino-2-deoxy-D-glucuronate. UDP-N-acetyl-alpha-D-glucosamine + 2 NAD+ + H2O <=> UDP-N-acetyl-2-amino-2-deoxy-D-glucuronate + 2 NADH + 2 H+ (R00421, EC 1.1.1.136). Catalysed by UDP-N-acetyl-D-glucosamine/UDP-N-acetyl-D-galactosamine dehydrogenase: tviB (FJ709_05390).
(2) UDP-N-acetyl-2-amino-2-deoxy-D-glucuronate => UDP-2-acetamido-2-deoxy-alpha-D-ribo-hex-3-uluronate. UDP-N-acetyl-2-amino-2-deoxy-D-glucuronate + NAD+ <=> UDP-2-acetamido-2-deoxy-alpha-D-ribo-hex-3-uluronate + NADH + H+ (R10140, EC 1.1.1.335). Catalysed by UDP-N-acetyl-2-amino-2-deoxyglucuronate dehydrogenase: FJ709_05395.
(3) UDP-2-acetamido-2-deoxy-alpha-D-ribo-hex-3-uluronate => UDP-2-acetamido-3-amino-2,3-dideoxy-alpha-D-glucuronate. UDP-2-acetamido-2-deoxy-alpha-D-ribo-hex-3-uluronate + L-Glutamate <=> UDP-2-acetamido-3-amino-2,3-dideoxy-alpha-D-glucuronate + 2-Oxoglutarate (R10141, EC 2.6.1.98). Catalysed by UDP-2-acetamido-2-deoxy-ribo-hexuluronate aminotransferase: FJ709_05405.
(4) UDP-2-acetamido-3-amino-2,3-dideoxy-alpha-D-glucuronate => UDP-2,3-diacetamido-2,3-dideoxy-alpha-D-glucuronate. Acetyl-CoA + UDP-2-acetamido-3-amino-2,3-dideoxy-alpha-D-glucuronate <=> CoA + UDP-2,3-diacetamido-2,3-dideoxy-alpha-D-glucuronate (R10100, EC 2.3.1.201). Catalysed by UDP-2-acetamido-3-amino-2,3-dideoxy-glucuronate N-acetyltransferase: FJ709_05400.
(5) UDP-2,3-diacetamido-2,3-dideoxy-alpha-D-glucuronate <=> UDP-2,3-diacetamido-2,3-dideoxy-alpha-D-mannuronate (R09600, EC 5.1.3.23). Catalysed by UDP-GlcNAc3NAcA epimerase: FJ709_05420.

CMP-KDO biosynthesis, ribulose-5P => CMP-KDO (module M00063, complete in this genome)
(1) D-Ribulose 5-phosphate => D-Arabinose 5-phosphate. D-Arabinose 5-phosphate <=> D-Ribulose 5-phosphate (R01530, EC 5.3.1.13). Catalysed by arabinose-5-phosphate isomerase: FJ709_17080.
(2) D-Arabinose 5-phosphate => 3-Deoxy-D-manno-octulosonate 8-phosphate. 3-Deoxy-D-manno-octulosonate 8-phosphate + Orthophosphate <=> Phosphoenolpyruvate + D-Arabinose 5-phosphate + H2O (R03254, EC 2.5.1.55). Catalysed by 2-dehydro-3-deoxyphosphooctonate aldolase (KDO 8-P synthase): kdsA (FJ709_04335).
(3) 3-Deoxy-D-manno-octulosonate 8-phosphate => 3-Deoxy-D-manno-octulosonate. 3-Deoxy-D-manno-octulosonate 8-phosphate + H2O <=> 3-Deoxy-D-manno-octulosonate + Orthophosphate (R03350, EC 3.1.3.45). Catalysed by 3-deoxy-D-manno-octulosonate 8-phosphate phosphatase (KDO 8-P phosphatase): kdsC (FJ709_17085).
(4) 3-Deoxy-D-manno-octulosonate => CMP-3-deoxy-D-manno-octulosonate. CTP + 3-Deoxy-D-manno-octulosonate <=> Diphosphate + CMP-3-deoxy-D-manno-octulosonate (R03351, EC 2.7.7.38). Catalysed by 3-deoxy-manno-octulosonate cytidylyltransferase (CMP-KDO synthetase): kdsB (FJ709_08340).

dTDP-L-Rha biosynthesis, Glc-1P => dTDP-L-Rha (module M00793, complete in this genome)
(1) D-Glucose 1-phosphate => dTDP-glucose. dTTP + D-Glucose 1-phosphate <=> Diphosphate + dTDP-glucose (R02328, EC 2.7.7.24). Catalysed by glucose-1-phosphate thymidylyltransferase: rfbA (FJ709_05455).
(2) dTDP-glucose => dTDP-4-oxo-6-deoxy-D-glucose. dTDP-glucose <=> dTDP-4-oxo-6-deoxy-D-glucose + H2O (R06513, EC 4.2.1.46). Catalysed by dTDP-glucose 4,6-dehydratase: rfbB (FJ709_05450).
(3) dTDP-4-oxo-6-deoxy-D-glucose <=> dTDP-4-dehydro-beta-L-rhamnose (R06514, EC 5.1.3.13). Catalysed by dTDP-4-dehydrorhamnose 3,5-epimerase: rfbC (FJ709_05465).
(4) dTDP-4-dehydro-beta-L-rhamnose => dTDP-L-rhamnose. dTDP-L-rhamnose + NADP+ <=> dTDP-4-dehydro-beta-L-rhamnose + NADPH + H+ (R02777, EC 1.1.1.133). Catalysed by dTDP-4-dehydrorhamnose reductase: rfbD (FJ709_05460).

UDP-MurNAc biosynthesis, anhMurNAc => UDP-MurNAc (module M00996, complete in this genome)
(1) 1,6-Anhydro-N-acetyl-beta-muramate => N-Acetylmuramic acid 6-phosphate. ATP + 1,6-Anhydro-N-acetyl-beta-muramate + H2O <=> ADP + N-Acetylmuramic acid 6-phosphate (R12755, EC 2.7.1.170). Catalysed by anhydro-N-acetylmuramic acid kinase: FJ709_14480.
(2) N-Acetylmuramic acid 6-phosphate => N-Acetylmuramate. N-Acetylmuramic acid 6-phosphate + H2O <=> N-Acetylmuramate + Orthophosphate (R11785, EC 3.1.3.105). Catalysed by N-acetyl-D-muramate 6-phosphate phosphatase: FJ709_09860.
(3) N-Acetylmuramate => N-Acetylmuramic acid alpha-1-phosphate. N-Acetylmuramate + ATP <=> N-Acetylmuramic acid alpha-1-phosphate + ADP (R11024, EC 2.7.1.221). Catalysed by N-acetylmuramate 1-kinase: FJ709_04525.
(4) N-Acetylmuramic acid alpha-1-phosphate => UDP-N-acetylmuramate. N-Acetylmuramic acid alpha-1-phosphate + UTP <=> UDP-N-acetylmuramate + Diphosphate (R11025, EC 2.7.7.99). Catalysed by N-acetyl-alpha-D-muramate 1-phosphate uridylyltransferase: FJ709_04530.

GDP-L-Fuc biosynthesis, GDP-Man => GDP-L-Fuc (module M01016, complete in this genome)
(1) GDP-mannose => GDP-4-dehydro-6-deoxy-D-mannose. GDP-mannose <=> GDP-4-dehydro-6-deoxy-D-mannose + H2O (R00888, EC 4.2.1.47). Catalysed by GDPmannose 4,6-dehydratase: gmd (FJ709_06980).
(2) GDP-4-dehydro-6-deoxy-D-mannose => GDP-L-fucose. GDP-L-fucose + NADP+ <=> GDP-4-dehydro-6-deoxy-D-mannose + NADPH + H+ (R05692, EC 1.1.1.271). Catalysed by GDP-L-fucose synthase: FJ709_06985.

UDP-GlcA/GalA biosynthesis, UDP-Glc => UDP-GlcA => UDP-GalA (module M00999, complete in this genome)
(1) UDP-glucose => UDP-glucuronate. UDP-glucose + H2O + 2 NAD+ <=> UDP-glucuronate + 2 NADH + 2 H+ (R00286, EC 1.1.1.22). Catalysed by UDPglucose 6-dehydrogenase: FJ709_06945.
(2) UDP-glucuronate <=> UDP-D-galacturonate (R01385, EC 5.1.3.6). Catalysed by UDP-glucuronate 4-epimerase: FJ709_06950.

GDP-D-Rha4N biosynthesis, Fru-6P => GDP-D-Rha4N (module M01006, partly present)
(1) D-Fructose 6-phosphate <=> D-Mannose 6-phosphate. Reaction R00772.
(2) D-Mannose 6-phosphate <=> D-Mannose 1-phosphate (R01818, EC 5.4.2.8). Catalysed by phosphomannomutase: FJ709_07000.
(3) D-Mannose 1-phosphate => GDP-mannose. GTP + D-Mannose 1-phosphate <=> Diphosphate + GDP-mannose (R00885, EC 2.7.7.13). Catalysed by mannose-1-phosphate guanylyltransferase: FJ709_06995.
(4) GDP-mannose => GDP-4-dehydro-6-deoxy-D-mannose. Reaction R00888 (gmd), as in step 1 of module M01016.
(5) GDP-4-dehydro-6-deoxy-D-mannose => GDP-4-amino-4,6-dideoxy-alpha-D-mannose. Reaction R10460.

UDP-Glc biosynthesis, Glc => UDP-Glc (module M00549, partly present)
(1) alpha-D-Glucose => alpha-D-Glucose 6-phosphate. Reaction R01786 or R02189.
(2) alpha-D-Glucose 6-phosphate => D-Glucose 1-phosphate. D-Glucose 1-phosphate <=> alpha-D-Glucose 6-phosphate (R00959, EC 5.4.2.2). Catalysed by phosphoglucomutase: FJ709_09485.
(3) D-Glucose 1-phosphate => UDP-glucose. UTP + D-Glucose 1-phosphate <=> Diphosphate + UDP-glucose (R00289, EC 2.7.7.9). Catalysed by UTP--glucose-1-phosphate uridylyltransferase: galU (FJ709_07040).

GDP-DDmanHep biosynthesis, sedoheptulose-7P => GDP-DDmanHep (module M01028, partly present)
(1) Sedoheptulose 7-phosphate <=> D-glycero-alpha-D-manno-Heptose 7-phosphate (R09769, EC 5.3.1.28). Catalysed by D-sedoheptulose 7-phosphate isomerase: FJ709_01680.
(2) D-glycero-alpha-D-manno-Heptose 7-phosphate => D-glycero-alpha-D-manno-Heptose 1,7-bisphosphate. Reaction R09770.
(3) D-glycero-alpha-D-manno-Heptose 1,7-bisphosphate => D-glycero-alpha-D-manno-Heptose 1-phosphate. D-glycero-alpha-D-manno-Heptose 1,7-bisphosphate + H2O <=> D-glycero-alpha-D-manno-Heptose 1-phosphate + Orthophosphate (R09771, EC 3.1.3.83). Catalysed by D-glycero-D-manno-heptose 1,7-bisphosphate phosphatase: gmhB.
(4) D-glycero-alpha-D-manno-Heptose 1-phosphate => GDP-D-glycero-alpha-D-manno-heptose. Reaction R09772.

Further reactions
- UDP-N-acetyl-alpha-D-glucosamine => UDP-2-acetamido-2,6-dideoxy-beta-L-arabino-hexos-4-ulose. UDP-N-acetyl-alpha-D-glucosamine <=> UDP-2-acetamido-2,6-dideoxy-beta-L-arabino-hexos-4-ulose + H2O (R09697, EC 4.2.1.115). Catalysed by UDP-N-acetylglucosamine 4,6-dehydratase: pseB (FJ709_13140).
- UDP-N-acetyl-D-galactosamine => UDP-N-acetyl-D-galactosaminuronic acid. UDP-N-acetyl-D-galactosamine + 2 NAD+ + H2O <=> UDP-N-acetyl-D-galactosaminuronic acid + 2 NADH + 2 H+ (R06894, EC 1.1.1.-). Catalysed by UDP-N-acetyl-D-glucosamine/UDP-N-acetyl-D-galactosamine dehydrogenase: tviB.
- alpha-D-Galactose => alpha-D-Galactose 1-phosphate. ATP + alpha-D-Galactose <=> ADP + alpha-D-Galactose 1-phosphate (R01092, EC 2.7.1.6). Catalysed by galactokinase: galK (FJ709_17790).
- UDP-glucose <=> UDP-alpha-D-galactose (R00291, EC 5.1.3.2). Catalysed by UDP-glucose 4-epimerase: galE (FJ709_07730).
- D-Glucose 1-phosphate => ADP-glucose. ATP + D-Glucose 1-phosphate <=> Diphosphate + ADP-glucose (R00948, EC 2.7.7.27). Catalysed by glucose-1-phosphate adenylyltransferase: glgC (FJ709_09425).
- alpha-D-Glucose 6-phosphate <=> D-Fructose 6-phosphate (R13199, EC 5.3.1.9). Catalysed by glucose-6-phosphate isomerase: FJ709_04960.
- N-Acetyl-D-glucosamine => N-Acetyl-alpha-D-glucosamine 1-phosphate. N-Acetyl-D-glucosamine + ATP <=> N-Acetyl-alpha-D-glucosamine 1-phosphate + ADP (R08968, EC 2.7.1.162, 2.7.1.-). Catalysed by N-acetylmuramate 1-kinase: FJ709_04525.
- D-Fructose => D-Fructose 6-phosphate. ATP + D-Fructose <=> ADP + D-Fructose 6-phosphate (R00760, EC 2.7.1.4). Catalysed by fructokinase: FJ709_07700, FJ709_19160.

Modules complete in this genome
- CMP-KDO biosynthesis, ribulose-5P => CMP-KDO (M00063)
- ADP-LDmanHep biosynthesis, sedoheptulose-7P => ADP-LDmanHep (M00064)
- dTDP-L-Rha biosynthesis, Glc-1P => dTDP-L-Rha (M00793)
- UDP-GlcNAc biosynthesis, prokaryotes, Fru-6P => UDP-GlcNAc (M00909)
- UDP-MurNAc biosynthesis, Fru-6P => UDP-MurNAc (M00995)
- GDP-L-Fuc biosynthesis, GDP-Man => GDP-L-Fuc (M01016)
- UDP-GlcA/GalA biosynthesis, UDP-Glc => UDP-GlcA => UDP-GalA (M00999)
- UDP-ManNAc3NAcA biosynthesis, UDP-GlcNAc => UDP-ManNAc3NAcA (M01035)
- UDP-MurNAc biosynthesis, anhMurNAc => UDP-MurNAc (M00996)
